One subsystem of S5_minglc_871_04-11-2021 (andreas-wagner-uzh/community-assembly-2022), a genome-scale metabolic model of an organism or community that the file does not name: 3 reactions.
The model file names no subsystems; reactions are grouped by the subsystem or pathway that their identifiers have in BiGG, VMH, KEGG or MetaCyc, so a group may be only a fragment of its pathway.

reaction | equation | compartment | EC | gene rule | PMID
cis-3,4-leucopelargonidin:NADP+ 4-oxidoreductase | NADPH + H+ + Aromadendrin → NADP + cis-3,4-Leucopelargonidin | cytosol | - | - | -
malonyl-CoA:caffeoyl-CoA malonyltransferase (cyclizing) | 3 Malonyl-CoA + Caffeoyl-CoA → 4 CoA + 3 CO2 + Eriodictyol chalcone | cytosol | - | - | -
rxn07790 | 5-Deoxyleucopelargonidin → 2 H+ + Garbanzol | cytosol | - | - | -

Subsystem: Flavonoid biosynthesis